Glycolysis / Gluconeogenesis in Candidatus Sysuimicrobiota bacterium CSP1-3
Subsystem of 1640515.0 (lanl/friendlyNets), a genome-scale metabolic model of Candidatus Sysuimicrobiota bacterium CSP1-3. It holds 16 reactions and 25 genes.
The model file names no subsystems; reactions are grouped by the subsystem or pathway that their identifiers have in BiGG, VMH, KEGG or MetaCyc, so a group may be only a fragment of its pathway.

reaction | equation | compartment | EC | gene rule | PMID
ATP:pyruvate 2-O-phosphotransferase | Pyruvate + ATP → Phosphoenolpyruvate + ADP + H+ | cytosol | 2.7.1.40 | KRT76011.1 | -
2-phospho-D-glycerate hydro-lyase (phosphoenolpyruvate-forming) | 2-Phospho-D-glycerate ⇌ H2O + Phosphoenolpyruvate | cytosol | 4.2.1.11 | KRT77001.1 | -
D-Glyceraldehyde-3-phosphate:NAD+ oxidoreductase(phosphorylating) | Glyceraldehyde3-phosphate + NAD + Phosphate ⇌ 1,3-Bisphospho-D-glycerate + NADH + H+ | cytosol | 1.2.1.12, 1.2.1.59 | KRT77513.1 | -
ATP:3-phospho-D-glycerate 1-phosphotransferase | 3-Phosphoglycerate + ATP ⇌ ADP + 1,3-Bisphospho-D-glycerate | cytosol | 2.7.2.3 | KRT77512.1 | -
beta-D-Glucose 6-phosphate ketol-isomerase | beta-D-Glucose 6-phosphate ⇌ D-fructose-6-phosphate | cytosol | 5.3.1.9 | KRT77175.1 or KRT76551.1 | -
D-glyceraldehyde-3-phosphate aldose-ketose-isomerase | Glyceraldehyde3-phosphate ⇌ Glycerone-phosphate | cytosol | 5.3.1.1 | KRT77511.1 | -
2-Phospho-D-glycerate 2,3-phosphomutase | 2-Phospho-D-glycerate ⇌ 3-Phosphoglycerate | cytosol | 5.4.2.1, 5.4.2.11, 5.4.2.12 | KRT76619.1 | -
Ethanol:NAD+ oxidoreductase | Ethanol + NAD ⇌ NADH + H+ + Acetaldehyde | cytosol | 1.1.1.1, 1.1.1.71 | KRT76881.1 or KRT77691.1 | -
Acetaldehyde:NAD+ oxidoreductase | H2O + NAD + Acetaldehyde → NADH + Acetate + 2 H+ | cytosol | 1.2.1.3, 1.2.1.5 | KRT75599.1 or KRT76131.1 or KRT75312.1 or KRT78082.1 or KRT76804.1 or KRT77916.1 or KRT76524.1 | -
Acetate:CoA ligase (ADP-forming) | Acetate + ATP + CoA → ADP + Phosphate + Acetyl-CoA | cytosol | 6.2.1.13 | KRT76779.1 | -
acetyl-CoA:enzyme N6-(dihydrolipoyl)lysine S-acetyltransferase | Acetyl-CoA + Dihydrolipoamide ⇌ CoA + S-Acetyldihydrolipoamide | cytosol | 2.3.1.12 | KRT76094.1 | -
2-(alpha-Hydroxyethyl)thiamine diphosphate:lipoamide | 2-Hydroxyethyl-ThPP + Lipoamide ⇌ S-Acetyldihydrolipoamide + TPP | cytosol | 1.2.4.1 | KRT76096.1 and KRT76095.1 | -
pyruvate:thiamin diphosphate acetaldehydetransferase (decarboxylating) | Pyruvate + TPP + H+ → CO2 + 2-Hydroxyethyl-ThPP | cytosol | 1.2.4.1, 2.2.1.6, 4.1.1.1 | KRT76096.1 and KRT76095.1 | -
Acetate:CoA ligase (AMP-forming) | ATP + CoA + Acetate → PPi + AMP + Acetyl-CoA + H+ | cytosol | 6.2.1.1 | KRT75707.1 or KRT77877.1 | -
Acetaldehyde:NADP+ oxidoreductase | H2O + NADP + Acetaldehyde ⇌ NADPH + Acetate + 2 H+ | cytosol | 1.2.1.3, 1.2.1.4, 1.2.1.5 | KRT77074.1 | -
pyruvate:ferredoxin 2-oxidoreductase (CoA-acetylating) | CoA + Pyruvate + 2 Oxidizedferredoxin → CO2 + Acetyl-CoA + H+ + 2 Reducedferredoxin | cytosol | 1.2.7.-, 1.2.7.1 | KRT76628.1 or KRT76628.1 | -

Genes: KRT76096.1, KRT76095.1, KRT76779.1, KRT76011.1, KRT77513.1, KRT75599.1, KRT76131.1, KRT75312.1, KRT78082.1, KRT76804.1, KRT77916.1, KRT76524.1, KRT77175.1, KRT76551.1, KRT77511.1, KRT76094.1, KRT77512.1, KRT76619.1, KRT76881.1, KRT77691.1, KRT77001.1, KRT75707.1, KRT77877.1, KRT77074.1, KRT76628.1